One subsystem of 1398.0 (lanl/friendlyNets), a genome-scale metabolic model of Heyndrickxia coagulans: 17 reactions and 16 genes.
The model file names no subsystems; reactions are grouped by the subsystem or pathway that their identifiers have in BiGG, VMH, KEGG or MetaCyc, so a group may be only a fragment of its pathway.

- Shikimate + ATP => 3-phosphoshikimate + ADP + H+ in the cytosol. ATP:shikimate 3-phosphotransferase (EC 2.7.1.71), encoded by QJE33117.1.
- Phosphoenolpyruvate + 3-phosphoshikimate <=> Phosphate + 5-O--1-Carboxyvinyl-3-phosphoshikimate in the cytosol. Phosphoenolpyruvate:3-phosphoshikimate 5-O-(1-carboxyvinyl)-transferase (EC 2.5.1.19), encoded by QJE33251.1.
- 5-O--1-Carboxyvinyl-3-phosphoshikimate => Phosphate + Chorismate in the cytosol. 5-O-(1-Carboxyvinyl)-3-phosphoshikimate phosphate-lyase (chorismate-forming) (EC 4.2.3.5), encoded by QJE33246.1.
- Chorismate + L-Glutamine => Anthranilate + Pyruvate + L-Glutamate + H+ in the cytosol. Chorismate pyruvate-lyase (amino-accepting) (EC 4.1.3.27), encoded by QJE32537.1 and QJE32538.1.
- Anthranilate + PRPP => N-5-phosphoribosyl-anthranilate + PPi + H+ in the cytosol. N-(5-Phospho-D-ribosyl)anthranilate:pyrophosphate phosphoribosyl-transferase (EC 2.4.2.18), encoded by QJE33958.1.
- Chorismate => Prephenate in the cytosol. Chorismate pyruvatemutase (EC 5.4.99.5), encoded by QJE32807.1 or QJE33248.1 or QJE32970.1.
- Prephenate + NAD => p-hydroxyphenylpyruvate + NADH + CO2 in the cytosol. Prephenate:NAD+ oxidoreductase(decarboxylating) (EC 1.3.1.12), encoded by QJE33250.1 or QJE33251.1.
- NADP + Prephenate => NADPH + CO2 + p-hydroxyphenylpyruvate in the cytosol. Prephenate:NADP+ oxidoreductase(decarboxylating) (EC 1.3.1.13), encoded by QJE33250.1.
- H+ + Prephenate => Phenylpyruvate + H2O + CO2 in the cytosol. prephenate hydro-lyase (decarboxylating; phenylpyruvate-forming) (EC 4.2.1.51, 4.2.1.91), encoded by QJE32807.1 or QJE32970.1.
- NH3 + Chorismate => H2O + Pyruvate + H+ + Anthranilate in the cytosol. chorismate pyruvate-lyase (amino-accepting; anthranilate-forming) (EC 4.1.3.27), encoded by QJE32537.1 and QJE32538.1.
- NADP + Shikimate <=> 3-Dehydroshikimate + NADPH + H+ in the cytosol. Shikimate:NADP+ 3-oxidoreductase (EC 1.1.1.25, 1.1.1.282), encoded by QJE33041.1.
- H2O + Phosphoenolpyruvate + D-Erythrose4-phosphate => Phosphate + DAHP in the cytosol. Phosphoenolpyruvate:D-erythrose-4-phosphate C-(1-carboxyvinyl)transferase (phosphate hydrolysing, 2-carboxy-2-oxoethyl-forming) (EC 2.5.1.54, 4.1.2.15), encoded by QJE32807.1.
- DAHP => 5-Dehydroquinate + Phosphate in the cytosol. 2-Dehydro-3-deoxy-D-arabino-heptonate 7-phosphate phosphate-lyase (cyclyzing) (EC 4.2.3.4), encoded by QJE33247.1.
- 5-Dehydroquinate => H2O + 3-Dehydroshikimate in the cytosol. 3-Dehydroquinate hydro-lyase (EC 4.2.1.10), encoded by QJE33132.1.
- 1-(2-carboxyphenylamino)-1-deoxyribulose 5-phosphate + H+ => H2O + CO2 + Indoleglycerol phosphate in the cytosol. 1-(2-Carboxyphenylamino)-1-deoxy-D-ribulose-5-phosphate carboxy-lyase(cyclizing) (EC 4.1.1.48), encoded by QJE32539.1.
- Indoleglycerol phosphate <=> Glyceraldehyde3-phosphate + indol in the cytosol. (1S,2R)-1-C-(indol-3-yl)glycerol 3-phosphate D-glyceraldehyde-3-phosphate-lyase (EC 4.1.2.8, 4.2.1.20), encoded by QJE32540.1 and QJE32542.1.
- L-Serine + indol => L-Tryptophan + H2O in the cytosol. L-serine hydro-lyase (adding indole; L-tryptophan-forming) (EC 4.2.1.122, 4.2.1.20), encoded by QJE32540.1 and QJE32542.1.

Subsystem: Phenylalanine, tyrosine and tryptophan biosynthesis